pairedModel_I3M17_Kbase.sbml_6B07_Kbase (ashi198/FBA_analysis): Reactions with no subsystem (part 10 of 13)
Organism: an organism or community that the file does not name
1888 reactions.

1297. 4 2 carboxyphenyl 4 oxobutanoyl CoA dehydratase cyclizing (6B07_Kbase.sbml_R_rxn05024_c0)
   H plus + Succinylbenzoyl CoA => H2O + 1 4 Dihydroxy 2 naphthoyl CoA  (cytosol_0)
   Note: PROTEIN_ASSOCIATION:6B07.fsa_assembly.RAST.CDS.891

1298. Tetradecanoyl acyl carrier protein malonyl CoA C acyltransferasedecarboxylating oxoacyl and enoyl reducing (6B07_Kbase.sbml_R_rxn05323_c0)
   2 H plus + NADH + 2E Tetradecenoyl acp => NAD + Myristoyl ACP  (cytosol_0)
   Note: PROTEIN_ASSOCIATION:6B07.fsa_assembly.RAST.CDS.1179

1299. Tetradecanoyl acyl carrier protein malonyl acyl carrier protein C acyltransferase decarboxylating (6B07_Kbase.sbml_R_rxn05344_c0)
   Myristoyl ACP + Malonyl acyl carrierprotein => CO2 + ACP + 3 oxohexadecanoyl acp  (cytosol_0)
   Note: PROTEIN_ASSOCIATION:(6B07.fsa_assembly.RAST.CDS.1086 or (6B07.fsa_assembly.RAST.CDS.3153 or 6B07.fsa_assembly.RAST.CDS.3284))

1300. 3R 3 Hydroxypalmitoyl acyl carrier protein NADP plus oxidoreductase (6B07_Kbase.sbml_R_rxn05336_c0)
   NADP + R 3 hydroxypalmitoyl acyl carrierprotein <=> NADPH + 3 oxohexadecanoyl acp  (cytosol_0)
   Note: PROTEIN_ASSOCIATION:6B07.fsa_assembly.RAST.CDS.791

1301. R05075 (6B07_Kbase.sbml_R_rxn06848_c0)
   Myristoyl ACP + Lauroyl KDO2 lipid IVA => ACP + kdo2 lipid a  (cytosol_0)
   Note: PROTEIN_ASSOCIATION:Unknown

1302. RXN0 5118c (6B07_Kbase.sbml_R_rxn08710_c0)
   3 H plus + kdo2 lipid a + ADP L glycero D manno heptose => ADP + heptosyl kdo2 lipidA  (cytosol_0)
   Note: PROTEIN_ASSOCIATION:Unknown

1303. RXN0 5061c (6B07_Kbase.sbml_R_rxn08711_c0)
   ADP L glycero D manno heptose + heptosyl kdo2 lipidA => ADP + heptosyl heptosyl kdo2 lipidA  (cytosol_0)
   Note: PROTEIN_ASSOCIATION:Unknown

1304. LPS heptose kinase I LPS core synthesis (6B07_Kbase.sbml_R_rxn08708_c0)
   ATP + heptosyl heptosyl kdo2 lipidA => 4 H plus + ADP + phospho heptosyl heptosyl kdo2 lipidA  (cytosol_0)
   Note: PROTEIN_ASSOCIATION:Unknown

1305. 3 Dehydro L gulonate NAD plus 2 oxidoreductase (6B07_Kbase.sbml_R_rxn01911_c0)
   NAD + 3 Dehydro L gulonate <=> H plus + NADH + 2 3 Dioxo L gulonate  (cytosol_0)
   Note: PROTEIN_ASSOCIATION:6B07.fsa_assembly.RAST.CDS.2627

1306. 14 methyl trans hexa dec 2 enoyl ACP NAD plus oxidoreductase A specific (6B07_Kbase.sbml_R_rxn05438_c0)
   H plus + NADH + 14 methyl trans hexa dec 2 enoyl ACP => NAD + 14 methyl hexa decanoyl ACP  (cytosol_0)
   Note: PROTEIN_ASSOCIATION:6B07.fsa_assembly.RAST.CDS.1179

1307. S Adenosyl L methionine uroporphyrin III C methyltransferase (6B07_Kbase.sbml_R_rxn02056_c0)
   2 H plus + Siroheme <=> Sirohydrochlorin + Fe2 plus  (cytosol_0)
   Note: PROTEIN_ASSOCIATION:6B07.fsa_assembly.RAST.CDS.3038

1308. Fe2 plus NAD plus oxidoreductase (6B07_Kbase.sbml_R_rxn00068_c0)
   H plus + NAD + 2 Fe2 plus <=> NADH + 2 fe3  (cytosol_0)
   Note: PROTEIN_ASSOCIATION:Unknown

1309. S 3 hydroxydodecanoyl CoA NAD plus oxidoreductase (6B07_Kbase.sbml_R_rxn03242_c0)
   NAD + S 3 Hydroxydodecanoyl CoA <=> H plus + NADH + 3 Oxododecanoyl CoA  (cytosol_0)
   Note: PROTEIN_ASSOCIATION:6B07.fsa_assembly.RAST.CDS.1312

1310. Cytidine aminohydrolase (6B07_Kbase.sbml_R_rxn01368_c0)
   H plus + H2O + Cytidine => NH3 + Uridine  (cytosol_0)
   Note: PROTEIN_ASSOCIATION:6B07.fsa_assembly.RAST.CDS.21

1311. dTTP uridine 5 phosphotransferase (6B07_Kbase.sbml_R_rxn01516_c0)
   Uridine + TTP => H plus + UMP + dTDP  (cytosol_0)
   Note: PROTEIN_ASSOCIATION:6B07.fsa_assembly.RAST.CDS.252

1312. D Mannitol NAD plus 2 oxidoreductase (6B07_Kbase.sbml_R_rxn00629_c0)
   NAD + D Mannitol <=> H plus + NADH + D Fructose  (cytosol_0)
   Note: PROTEIN_ASSOCIATION:6B07.fsa_assembly.RAST.CDS.585

1313. Phosphatidylserine decarboxylase n C14 1 (6B07_Kbase.sbml_R_rxn09199_c0)
   2 H plus + phosphatidylserine ditetradec 7 enoyl => CO2 + phosphatidylethanolamine ditetradec 7 enoyl  (cytosol_0)
   Note: PROTEIN_ASSOCIATION:6B07.fsa_assembly.RAST.CDS.3728

1314. dTDP 6 deoxy L mannose NADP plus 4 oxidoreductase (6B07_Kbase.sbml_R_rxn02003_c0)
   NADP + dTDP rhamnose <=> H plus + NADPH + dTDP 4 oxo L rhamnose  (cytosol_0)
   Note: PROTEIN_ASSOCIATION:6B07.fsa_assembly.RAST.CDS.2946

1315. L Arabitol NADP plus 1 oxidoreductase (6B07_Kbase.sbml_R_rxn01291_c0)
   NADP + L Lyxitol <=> H plus + NADPH + L Arabinose  (cytosol_0)
   Note: PROTEIN_ASSOCIATION:(6B07.fsa_assembly.RAST.CDS.2893 or 6B07.fsa_assembly.RAST.CDS.1050)

1316. dihydrofolate NADP plus oxidoreductase (6B07_Kbase.sbml_R_rxn01602_c0)
   NADP + Dihydrofolate <=> H plus + NADPH + Folate  (cytosol_0)
   Note: PROTEIN_ASSOCIATION:(6B07.fsa_assembly.RAST.CDS.33 or 6B07.fsa_assembly.RAST.CDS.470)

1317. 2 3 Dihydroxy 3 methylbutanoate NADP plus oxidoreductase isomerizing (6B07_Kbase.sbml_R_rxn03068_c0)
   NADP + 2 3 Dihydroxy isovalerate <=> H plus + NADPH + 2 Oxo 3 hydroxyisovalerate  (cytosol_0)
   Note: PROTEIN_ASSOCIATION:6B07.fsa_assembly.RAST.CDS.540

1318. 4 methyl trans hex 2 enoyl ACP NAD plus oxidoreductase A specific (6B07_Kbase.sbml_R_rxn05433_c0)
   H plus + NADH + 4 methyl trans hex 2 enoyl ACP => NAD + 4 methyl hexanoyl ACP  (cytosol_0)
   Note: PROTEIN_ASSOCIATION:6B07.fsa_assembly.RAST.CDS.1179

1319. methionyl aminopeptidase (6B07_Kbase.sbml_R_rxn12636_c0)
   H plus + H2O + met L ala L <=> L Alanine + L Methionine  (cytosol_0)
   Note: PROTEIN_ASSOCIATION:((6B07.fsa_assembly.RAST.CDS.3671 or 6B07.fsa_assembly.RAST.CDS.475) or 6B07.fsa_assembly.RAST.CDS.254 or 6B07.fsa_assembly.RAST.CDS.1857)

1320. RXN0 6975c (6B07_Kbase.sbml_R_rxn12633_c0)
   H2O + ala L asp L <=> L Aspartate + L Alanine  (cytosol_0)
   Note: PROTEIN_ASSOCIATION:((6B07.fsa_assembly.RAST.CDS.475 or 6B07.fsa_assembly.RAST.CDS.3671) or 6B07.fsa_assembly.RAST.CDS.254 or 6B07.fsa_assembly.RAST.CDS.1857)

1321. alanine racemase (6B07_Kbase.sbml_R_rxn00283_c0)
   L Alanine <=> D Alanine  (cytosol_0)
   Note: PROTEIN_ASSOCIATION:(6B07.fsa_assembly.RAST.CDS.3096 or (6B07.fsa_assembly.RAST.CDS.636 or 6B07.fsa_assembly.RAST.CDS.964))

1322. murein D D carboxypeptidase murein5p4p periplasm (6B07_Kbase.sbml_R_rxn08893_c0)
   H2O + two linked disacharide pentapeptide and tetrapeptide murein units uncrosslinked middle of chain <=> two linked disacharide tetrapeptide murein units uncrosslinked middle of chain + D Alanine  (cytosol_0)
   Note: PROTEIN_ASSOCIATION:(6B07.fsa_assembly.RAST.CDS.1041 or 6B07.fsa_assembly.RAST.CDS.1421 or 6B07.fsa_assembly.RAST.CDS.3677)

1323. D Ala D Ala dipeptidase (6B07_Kbase.sbml_R_rxn07466_c0)
   H2O + Ala <=> 2 D Alanine  (cytosol_0)
   Note: PROTEIN_ASSOCIATION:6B07.fsa_assembly.RAST.CDS.1521

1324. D alanine D alanine ligase ADP forming (6B07_Kbase.sbml_R_rxn00851_c0)
   ATP + 2 D Alanine => H plus + ADP + Phosphate + Ala  (cytosol_0)
   Note: PROTEIN_ASSOCIATION:(6B07.fsa_assembly.RAST.CDS.468 or 6B07.fsa_assembly.RAST.CDS.3742)

1325. R02528 (6B07_Kbase.sbml_R_rxn01832_c0)
   H plus + NADPH + 2 Oxopropanal <=> NADP + Acetol  (cytosol_0)
   Note: PROTEIN_ASSOCIATION:6B07.fsa_assembly.RAST.CDS.986

1326. epsilon Caprolactone lactonohydrolase (6B07_Kbase.sbml_R_rxn02663_c0)
   H2O + 2 Oxepanone <=> H plus + 6 Hydroxyhexanoate  (cytosol_0)
   Note: PROTEIN_ASSOCIATION:(6B07.fsa_assembly.RAST.CDS.559 or 6B07.fsa_assembly.RAST.CDS.1816)

1327. ATP UMP phosphotransferase (6B07_Kbase.sbml_R_rxn00119_c0)
   H plus + ATP + UMP <=> ADP + UDP  (cytosol_0)
   Note: PROTEIN_ASSOCIATION:6B07.fsa_assembly.RAST.CDS.2420

1328. glycerol 3 phosphate acyltransferase C16 0 (6B07_Kbase.sbml_R_rxn08549_c0)
   2 H plus + Glycerol 3 phosphate + Palmitoyl ACP => ACP + 1 hexadecanoyl sn glycerol 3 phosphate  (cytosol_0)
   Note: PROTEIN_ASSOCIATION:(6B07.fsa_assembly.RAST.CDS.3152 or 6B07.fsa_assembly.RAST.CDS.1085)

1329. 8 methyl trans non 2 enoyl ACP NAD plus oxidoreductase A specific (6B07_Kbase.sbml_R_rxn05447_c0)
   H plus + NADH + 8 methyl trans non 2 enoyl ACP => NAD + 8 methyl nonanoyl ACP  (cytosol_0)
   Note: PROTEIN_ASSOCIATION:6B07.fsa_assembly.RAST.CDS.1179

1330. Phosphatidylserine decarboxylase n C18 1 (6B07_Kbase.sbml_R_rxn09203_c0)
   2 H plus + phosphatidylserine dioctadec 11 enoyl => CO2 + phosphatidylethanolamine dioctadec 11 enoyl  (cytosol_0)
   Note: PROTEIN_ASSOCIATION:6B07.fsa_assembly.RAST.CDS.3728

1331. Guanine aminohydrolase (6B07_Kbase.sbml_R_rxn01225_c0)
   H plus + H2O + Guanine => NH3 + XAN  (cytosol_0)
   Note: PROTEIN_ASSOCIATION:6B07.fsa_assembly.RAST.CDS.1559

1332. xanthine NAD plus oxidoreductase (6B07_Kbase.sbml_R_rxn01522_c0)
   NAD + H2O + XAN => H plus + NADH + Urate  (cytosol_0)
   Note: PROTEIN_ASSOCIATION:6B07.fsa_assembly.RAST.CDS.658

1333. dUTP uridine 5 phosphotransferase (6B07_Kbase.sbml_R_rxn01679_c0)
   Uridine + dUTP <=> H plus + UMP + dUDP  (cytosol_0)
   Note: PROTEIN_ASSOCIATION:6B07.fsa_assembly.RAST.CDS.252

1334. Malonyl CoA 4 Coumaroyl CoA malonyltransferasecyclizing (6B07_Kbase.sbml_R_rxn01179_c0)
   3 H plus + 3 Malonyl CoA + 4 Coumaroyl CoA => 4 CoA + 3 CO2 + Isosalipurpol  (cytosol_0)
   Note: PROTEIN_ASSOCIATION:6B07.fsa_assembly.RAST.CDS.1089

1335. Uroporphyrinogen III carboxy lyase (6B07_Kbase.sbml_R_rxn02288_c0)
   4 H plus + UroporphyrinogenIII => 4 CO2 + CoproporphyrinogenIII  (cytosol_0)
   Note: PROTEIN_ASSOCIATION:6B07.fsa_assembly.RAST.CDS.2819

1336. coproporphyrinogen III S adenosyl L methionine oxidoreductasedecarboxylating (6B07_Kbase.sbml_R_rxn04704_c0)
   2 S Adenosyl L methionine + CoproporphyrinogenIII => 2 CO2 + 2 L Methionine + ProtoporphyrinogenIX + 2 5 Deoxyadenosine  (cytosol_0)
   Note: PROTEIN_ASSOCIATION:6B07.fsa_assembly.RAST.CDS.1464

1337. rxn45425 (6B07_Kbase.sbml_R_rxn45425_c0)
   GTP + S Adenosyl L methionine + Donor H2 <=> H plus + L Methionine + 5 Deoxyadenosine + Acceptor + 8S 3 8 cyclo 7 8 dihydroguanosine 5 triphosphate  (cytosol_0)
   Note: PROTEIN_ASSOCIATION:6B07.fsa_assembly.RAST.CDS.218

1338. Hexanoyl acyl carrier protein malonyl CoA C acyltransferasedecarboxylating oxoacyl and enoyl reducing (6B07_Kbase.sbml_R_rxn05326_c0)
   H plus + NADH + 2E Hexenoyl acp => NAD + Hexanoyl ACP  (cytosol_0)
   Note: PROTEIN_ASSOCIATION:6B07.fsa_assembly.RAST.CDS.1179

1339. Hexanoyl CoA acceptor 2 3 oxidoreductase (6B07_Kbase.sbml_R_rxn03251_c0)
   H plus + FAD + Hexanoyl CoA <=> FADH2 + 2E Hexenoyl CoA  (cytosol_0)
   Note: PROTEIN_ASSOCIATION:(6B07.fsa_assembly.RAST.CDS.3 or 6B07.fsa_assembly.RAST.CDS.3769)

1340. S Hydroxyhexanoyl CoA hydro lyase (6B07_Kbase.sbml_R_rxn03250_c0)
   S Hydroxyhexanoyl CoA <=> H2O + 2E Hexenoyl CoA  (cytosol_0)
   Note: PROTEIN_ASSOCIATION:(6B07.fsa_assembly.RAST.CDS.2794 or 6B07.fsa_assembly.RAST.CDS.972)

1341. L Proline NAD plus 5 oxidoreductase (6B07_Kbase.sbml_R_rxn00929_c0)
   NAD + L Proline <=> 2 H plus + NADH + 1 Pyrroline 5 carboxylate  (cytosol_0)
   Note: PROTEIN_ASSOCIATION:(6B07.fsa_assembly.RAST.CDS.3558 or 6B07.fsa_assembly.RAST.CDS.3445)

1342. N6 L 1 3 Dicarboxypropyl L lysine NAD plus oxidoreductase (6B07_Kbase.sbml_R_rxn01662_c0)
   NAD + H2O + Saccharopine <=> H plus + NADH + L Glutamate + 2 Aminoadipate 6 semialdehyde  (cytosol_0)
   Note: PROTEIN_ASSOCIATION:6B07.fsa_assembly.RAST.CDS.2134

1343. glutamate racemase (6B07_Kbase.sbml_R_rxn00193_c0)
   L Glutamate <=> D Glutamate  (cytosol_0)
   Note: PROTEIN_ASSOCIATION:6B07.fsa_assembly.RAST.CDS.32

1344. UDP N acetylmuramoyl L alanine D glutamate ligaseADP forming (6B07_Kbase.sbml_R_rxn02008_c0)
   ATP + D Glutamate + UDP N acetylmuramoyl L alanine => H plus + ADP + Phosphate + UDP N acetylmuramoyl L alanyl D glutamate  (cytosol_0)
   Note: PROTEIN_ASSOCIATION:6B07.fsa_assembly.RAST.CDS.130

1345. 10 Formyltetrahydrofolate 5 phosphoribosylglycinamide formyltransferase (6B07_Kbase.sbml_R_rxn03004_c0)
   10 Formyltetrahydrofolate + GAR <=> H plus + Tetrahydrofolate + N Formyl GAR  (cytosol_0)
   Note: PROTEIN_ASSOCIATION:(6B07.fsa_assembly.RAST.CDS.297 or 6B07.fsa_assembly.RAST.CDS.3151)

1346. isoheptadecanoyl phosphatidylserine decarboxylase (6B07_Kbase.sbml_R_rxn10232_c0)
   2 H plus + Diisoheptadecanoylphosphatidylserine => CO2 + Diisoheptadecanoylphosphatidylethanolamine  (cytosol_0)
   Note: PROTEIN_ASSOCIATION:6B07.fsa_assembly.RAST.CDS.3728

1347. 3 Hydroxytetradecanoly acyl carrier protein UDP N acetyl glucosamine 3 O 3 hydroxytetradecanoyltransferase (6B07_Kbase.sbml_R_rxn06729_c0)
   H plus + UDP N acetylglucosamine + HMA => ACP + UDP 3 O beta hydroxymyristoyl N acetylglucosamine  (cytosol_0)
   Note: PROTEIN_ASSOCIATION:(6B07.fsa_assembly.RAST.CDS.787 or (6B07.fsa_assembly.RAST.CDS.1085 or 6B07.fsa_assembly.RAST.CDS.3152))

1348. Deoxyadenosine aminohydrolase (6B07_Kbase.sbml_R_rxn01858_c0)
   H plus + H2O + Deoxyadenosine => NH3 + Deoxyinosine  (cytosol_0)
   Note: PROTEIN_ASSOCIATION:6B07.fsa_assembly.RAST.CDS.460

1349. Deoxyinosine orthophosphate ribosyltransferase (6B07_Kbase.sbml_R_rxn01985_c0)
   Phosphate + Deoxyinosine <=> HYXN + deoxyribose 1 phosphate  (cytosol_0)
   Note: PROTEIN_ASSOCIATION:(6B07.fsa_assembly.RAST.CDS.1098 or 6B07.fsa_assembly.RAST.CDS.3470)

1350. inosine phosphate alpha D ribosyltransferase (6B07_Kbase.sbml_R_rxn01358_c0)
   Phosphate + Inosine <=> HYXN + Ribose 1 phosphate  (cytosol_0)
   Note: PROTEIN_ASSOCIATION:(6B07.fsa_assembly.RAST.CDS.3470 or 6B07.fsa_assembly.RAST.CDS.1098)

1351. guanosine phosphate alpha D ribosyltransferase (6B07_Kbase.sbml_R_rxn01548_c0)
   Phosphate + Guanosine <=> Ribose 1 phosphate + Guanine  (cytosol_0)
   Note: PROTEIN_ASSOCIATION:(6B07.fsa_assembly.RAST.CDS.3470 or 6B07.fsa_assembly.RAST.CDS.1098)

1352. GMP diphosphate 5 phospho alpha D ribosyltransferase (6B07_Kbase.sbml_R_rxn00915_c0)
   PRPP + Guanine => PPi + H plus + GMP  (cytosol_0)
   Note: PROTEIN_ASSOCIATION:6B07.fsa_assembly.RAST.CDS.2298

1353. R08557 (6B07_Kbase.sbml_R_rxn10770_c0)
   NAD + Choline <=> H plus + NADH + Betaine aldehyde  (cytosol_0)
   Note: PROTEIN_ASSOCIATION:6B07.fsa_assembly.RAST.CDS.1575

1354. 6 Carboxyhexanoyl CoA L alanine C carboxyhexanoyltransferase decarboxylating (6B07_Kbase.sbml_R_rxn02297_c0)
   H plus + L Alanine + Pimeloyl CoA => CoA + CO2 + 8 Amino 7 oxononanoate  (cytosol_0)
   Note: PROTEIN_ASSOCIATION:6B07.fsa_assembly.RAST.CDS.3279

1355. S 1 pyrroline 5 carboxylate NADP plus oxidoreductase (6B07_Kbase.sbml_R_rxn00504_c0)
   NADP + 2 H2O + 1 Pyrroline 5 carboxylate <=> H plus + NADPH + L Glutamate  (cytosol_0)
   Note: PROTEIN_ASSOCIATION:6B07.fsa_assembly.RAST.CDS.163

1356. L Ornithine 2 oxo acid aminotransferase (6B07_Kbase.sbml_R_rxn00467_c0)
   2 Oxoglutarate + Ornithine <=> L Glutamate + L Glutamate5 semialdehyde  (cytosol_0)
   Note: PROTEIN_ASSOCIATION:6B07.fsa_assembly.RAST.CDS.183

1357. 3 Phosphoserine 2 oxoglutarate aminotransferase (6B07_Kbase.sbml_R_rxn02914_c0)
   2 Oxoglutarate + phosphoserine <=> L Glutamate + 3 Phosphonooxypyruvate  (cytosol_0)
   Note: PROTEIN_ASSOCIATION:6B07.fsa_assembly.RAST.CDS.752

1358. 7 8 dihydropteroate L glutamate ligase ADP forming (6B07_Kbase.sbml_R_rxn01603_c0)
   Dihydropteroate + ATP + L Glutamate => H plus + ADP + Phosphate + Dihydrofolate  (cytosol_0)
   Note: PROTEIN_ASSOCIATION:(6B07.fsa_assembly.RAST.CDS.8 and 6B07.fsa_assembly.RAST.CDS.8)

1359. enoyl acyl carrier protein reductase NADH n C18 0 (6B07_Kbase.sbml_R_rxn08396_c0)
   H plus + NADH + trans octadec 2 enoyl acyl carrier protein <=> NAD + Octadecanoyl ACP  (cytosol_0)
   Note: PROTEIN_ASSOCIATION:6B07.fsa_assembly.RAST.CDS.1179

1360. ATP GMP phosphotransferase (6B07_Kbase.sbml_R_rxn00239_c0)
   H plus + ATP + GMP <=> ADP + GDP  (cytosol_0)
   Note: PROTEIN_ASSOCIATION:6B07.fsa_assembly.RAST.CDS.2761

1361. N acetyl L glutamate 5 semialdehyde NADP plus 5 oxidoreductase phosphrylating (6B07_Kbase.sbml_R_rxn02465_c0)
   H plus + NADPH + n acetylglutamyl phosphate => NADP + Phosphate + 2 Acetamido 5 oxopentanoate  (cytosol_0)
   Note: PROTEIN_ASSOCIATION:6B07.fsa_assembly.RAST.CDS.3446

1362. Propane 1 3 diol NAD plus 1 oxidoreductase (6B07_Kbase.sbml_R_rxn01710_c0)
   H plus + NADH + Propanal <=> NAD + Optal  (cytosol_0)
   Note: PROTEIN_ASSOCIATION:6B07.fsa_assembly.RAST.CDS.1575

1363. urea 1 carboxylate amidohydrolase (6B07_Kbase.sbml_R_rxn00002_c0)
   3 H plus + H2O + Allophanate => 2 CO2 + 2 NH3  (cytosol_0)
   Note: PROTEIN_ASSOCIATION:(6B07.fsa_assembly.RAST.CDS.534 and 6B07.fsa_assembly.RAST.CDS.535)

1364. 1 2 Carboxyphenylamino 1 deoxy D ribulose 5 phosphate carboxy lyasecyclizing (6B07_Kbase.sbml_R_rxn02507_c0)
   H plus + 1 2 carboxyphenylamino 1 deoxyribulose 5 phosphate => CO2 + H2O + Indoleglycerol phosphate  (cytosol_0)
   Note: PROTEIN_ASSOCIATION:6B07.fsa_assembly.RAST.CDS.3756

1365. 1S 2R 1 C indol 3 ylglycerol 3 phosphate D glyceraldehyde 3 phosphate lyase (6B07_Kbase.sbml_R_rxn01682_c0)
   Indoleglycerol phosphate <=> Glyceraldehyde3 phosphate + indol  (cytosol_0)
   Note: PROTEIN_ASSOCIATION:(6B07.fsa_assembly.RAST.CDS.3753 and 6B07.fsa_assembly.RAST.CDS.3754)

1366. sedoheptulose 7 phosphate D glyceraldehyde 3 phosphate glyceronetransferase (6B07_Kbase.sbml_R_rxn01333_c0)
   Glyceraldehyde3 phosphate + Sedoheptulose7 phosphate <=> D fructose 6 phosphate + D Erythrose4 phosphate  (cytosol_0)
   Note: PROTEIN_ASSOCIATION:6B07.fsa_assembly.RAST.CDS.1448

1367. ATP D fructose 6 phosphate 1 phosphotransferase (6B07_Kbase.sbml_R_rxn00545_c0)
   ATP + D fructose 6 phosphate => H plus + ADP + D fructose 1 6 bisphosphate  (cytosol_0)
   Note: PROTEIN_ASSOCIATION:6B07.fsa_assembly.RAST.CDS.282

1368. pyruvate 2 oxobutanoate acetaldehydetransferase decarboxylating (6B07_Kbase.sbml_R_rxn08043_c0)
   H plus + Pyruvate + 2 Oxobutyrate => CO2 + 2 Aceto 2 hydroxybutanoate  (cytosol_0)
   Note: PROTEIN_ASSOCIATION:(6B07.fsa_assembly.RAST.CDS.539 or 6B07.fsa_assembly.RAST.CDS.537)

1369. N R 4 Phosphopantothenoyl L cysteine carboxy lyase (6B07_Kbase.sbml_R_rxn02341_c0)
   H plus + R 4 Phosphopantothenoyl L cysteine => CO2 + Phosphopantetheine  (cytosol_0)
   Note: PROTEIN_ASSOCIATION:6B07.fsa_assembly.RAST.CDS.1182

1370. ATP pantetheine 4 phosphate adenylyltransferase (6B07_Kbase.sbml_R_rxn02175_c0)
   ATP + Phosphopantetheine => PPi + Dephospho CoA  (cytosol_0)
   Note: PROTEIN_ASSOCIATION:6B07.fsa_assembly.RAST.CDS.3741

1371. ATP dephospho CoA 3 phosphotransferase (6B07_Kbase.sbml_R_rxn00100_c0)
   ATP + Dephospho CoA => H plus + CoA + ADP  (cytosol_0)
   Note: PROTEIN_ASSOCIATION:6B07.fsa_assembly.RAST.CDS.1176

1372. L glutamate semialdehyde NADP plus oxidoreductaseL glutamyl tRNAGlu forming (6B07_Kbase.sbml_R_rxn06591_c0)
   H plus + NADPH + L Glutamyl tRNA Glu <=> NADP + tRNA Glu + L Glutamate1 semialdehyde  (cytosol_0)
   Note: PROTEIN_ASSOCIATION:6B07.fsa_assembly.RAST.CDS.2817

1373. S 4 Amino 5 oxopentanoate 4 5 aminomutase (6B07_Kbase.sbml_R_rxn01629_c0)
   5 Aminolevulinate <=> L Glutamate1 semialdehyde  (cytosol_0)
   Note: PROTEIN_ASSOCIATION:6B07.fsa_assembly.RAST.CDS.3645

1374. Adenosine aminohydrolase (6B07_Kbase.sbml_R_rxn01137_c0)
   H plus + Adenosine + H2O => Inosine + NH3  (cytosol_0)
   Note: PROTEIN_ASSOCIATION:6B07.fsa_assembly.RAST.CDS.460

1375. CMP 3 deoxy D manno oct 2 ulosonate lipid IVA 3 deoxy D manno oct 2 ulosonate transferase (6B07_Kbase.sbml_R_rxn03182_c0)
   Lipid IVA + CMP KDO <=> H plus + CMP + KDO lipid IVA  (cytosol_0)
   Note: PROTEIN_ASSOCIATION:6B07.fsa_assembly.RAST.CDS.2442

1376. 2 3 Dihydroxy 3 methylbutanoate NADP plus oxidoreductase isomerizing (6B07_Kbase.sbml_R_rxn02186_c0)
   H plus + NADPH + ALCTT <=> NADP + 2 3 Dihydroxy isovalerate  (cytosol_0)
   Note: PROTEIN_ASSOCIATION:6B07.fsa_assembly.RAST.CDS.540

1377. 2 3 Dihydroxy 3 methylbutanoate hydro lyase (6B07_Kbase.sbml_R_rxn00898_c0)
   2 3 Dihydroxy isovalerate => H2O + 3 Methyl 2 oxobutanoate  (cytosol_0)
   Note: PROTEIN_ASSOCIATION:6B07.fsa_assembly.RAST.CDS.536

1378. acetyl CoA 3 methyl 2 oxobutanoate C acetyltransferase thioester hydrolysing carboxymethyl forming (6B07_Kbase.sbml_R_rxn00902_c0)
   Acetyl CoA + H2O + 3 Methyl 2 oxobutanoate => H plus + CoA + 2 Isopropylmalate  (cytosol_0)
   Note: PROTEIN_ASSOCIATION:6B07.fsa_assembly.RAST.CDS.1140

1379. S hydroxyoctanoyl CoA NAD plus oxidoreductase (6B07_Kbase.sbml_R_rxn03246_c0)
   NAD + S Hydroxyoctanoyl CoA <=> H plus + NADH + 3 Oxooctanoyl CoA  (cytosol_0)
   Note: PROTEIN_ASSOCIATION:6B07.fsa_assembly.RAST.CDS.1312

1380. 2 3 4 5 Tetrahydrodipicolinate NADP plus oxidoreductase (6B07_Kbase.sbml_R_rxn02929_c0)
   NADP + tetrahydrodipicolinate <=> H plus + NADPH + Dihydrodipicolinate  (cytosol_0)
   Note: PROTEIN_ASSOCIATION:6B07.fsa_assembly.RAST.CDS.247

1381. ITP uridine 5 phosphotransferase (6B07_Kbase.sbml_R_rxn00715_c0)
   Uridine + ITP <=> H plus + UMP + IDP  (cytosol_0)
   Note: PROTEIN_ASSOCIATION:6B07.fsa_assembly.RAST.CDS.252

1382. 5 methyl trans hex 2 enoyl ACP NAD plus oxidoreductase A specific (6B07_Kbase.sbml_R_rxn05439_c0)
   H plus + NADH + 5 methyl trans hex 2 enoyl ACP => NAD + 5 methyl hexanoyl ACP  (cytosol_0)
   Note: PROTEIN_ASSOCIATION:6B07.fsa_assembly.RAST.CDS.1179

1383. 5 6 7 8 tetrahydrofolate NADP plus oxidoreductase (6B07_Kbase.sbml_R_rxn00686_c0)
   NADP + Tetrahydrofolate <=> H plus + NADPH + Dihydrofolate  (cytosol_0)
   Note: PROTEIN_ASSOCIATION:(6B07.fsa_assembly.RAST.CDS.33 or 6B07.fsa_assembly.RAST.CDS.470)

1384. NADPH oxidized thioredoxin oxidoreductase (6B07_Kbase.sbml_R_rxn05289_c0)
   H plus + NADPH + trdox <=> NADP + trdrd  (cytosol_0)
   Note: PROTEIN_ASSOCIATION:(6B07.fsa_assembly.RAST.CDS.2454 or 6B07.fsa_assembly.RAST.CDS.3395 or 6B07.fsa_assembly.RAST.CDS.1436 or 6B07.fsa_assembly.RAST.CDS.970 or 6B07.fsa_assembly.RAST.CDS.73 or 6B07.fsa_assembly.RAST.CDS.141)

1385. AMP sulfite thioredoxin disulfide oxidoreductaseadenosine 5 phosphosulfate forming (6B07_Kbase.sbml_R_rxn05256_c0)
   APS + trdrd => H plus + AMP + Sulfite + trdox  (cytosol_0)
   Note: PROTEIN_ASSOCIATION:6B07.fsa_assembly.RAST.CDS.68

1386. 3 oxo glutaryl acp methyl ester reductase (6B07_Kbase.sbml_R_rxn21857_c0)
   H plus + NADPH + 3 Ketoglutaryl ACP methyl ester <=> NADP + 3 Hydroxyglutaryl ACP methyl ester  (cytosol_0)
   Note: PROTEIN_ASSOCIATION:6B07.fsa_assembly.RAST.CDS.791

1387. RXN 11477c (6B07_Kbase.sbml_R_rxn21858_c0)
   3 Hydroxyglutaryl ACP methyl ester => H2O + Enoylglutaryl ACP methyl esters  (cytosol_0)
   Note: PROTEIN_ASSOCIATION:(6B07.fsa_assembly.RAST.CDS.786 or 6B07.fsa_assembly.RAST.CDS.1087)

1388. RXN 11478c (6B07_Kbase.sbml_R_rxn21859_c0)
   H plus + NADPH + Enoylglutaryl ACP methyl esters <=> NADP + Glutaryl ACP methyl esters  (cytosol_0)
   Note: PROTEIN_ASSOCIATION:6B07.fsa_assembly.RAST.CDS.1179

1389. RXN 11479c (6B07_Kbase.sbml_R_rxn21860_c0)
   Malonyl acyl carrierprotein + Glutaryl ACP methyl esters => CO2 + ACP + 3 Ketopimeloyl ACP methyl esters  (cytosol_0)
   Note: PROTEIN_ASSOCIATION:6B07.fsa_assembly.RAST.CDS.1086

1390. 3 oxo pimeloyl acp methyl ester reductase (6B07_Kbase.sbml_R_rxn21861_c0)
   H plus + NADPH + 3 Ketopimeloyl ACP methyl esters <=> NADP + 3 hydroxypimeloyl ACP methyl esters  (cytosol_0)
   Note: PROTEIN_ASSOCIATION:6B07.fsa_assembly.RAST.CDS.791

1391. RXN 11481c (6B07_Kbase.sbml_R_rxn21862_c0)
   3 hydroxypimeloyl ACP methyl esters => H2O + Enoylpimeloyl ACP methyl esters  (cytosol_0)
   Note: PROTEIN_ASSOCIATION:(6B07.fsa_assembly.RAST.CDS.1087 or 6B07.fsa_assembly.RAST.CDS.786)

1392. RXN 11482c (6B07_Kbase.sbml_R_rxn21863_c0)
   H plus + NADPH + Enoylpimeloyl ACP methyl esters <=> NADP + Pimelyl acyl carrier protein methyl ester  (cytosol_0)
   Note: PROTEIN_ASSOCIATION:6B07.fsa_assembly.RAST.CDS.1179

1393. rxn41896 (6B07_Kbase.sbml_R_rxn41896_c0)
   H2O + Precursor Z + 2 Thiocarboxylated MPT synthases <=> 4 H plus + Molybdopterin + 2 Thi S  (cytosol_0)
   Note: PROTEIN_ASSOCIATION:6B07.fsa_assembly.RAST.CDS.217

1394. L aspartate 4 semialdehyde hydro lyase adding pyruvate and cyclizing 2S 4S 4 hydroxy 2 3 4 5 tetrahydrodipicolinate forming (6B07_Kbase.sbml_R_rxn40037_c0)
   Pyruvate + L Aspartate4 semialdehyde <=> H plus + H2O + 2S 4S 4 Hydroxy 2 3 4 5 tetrahydrodipicolinate  (cytosol_0)
   Note: PROTEIN_ASSOCIATION:6B07.fsa_assembly.RAST.CDS.1185

1395. 2 3 4 5 tetrahydrodipicolinate NADP plus 4 oxidoreductase (6B07_Kbase.sbml_R_rxn39452_c0)
   NADP + H2O + tetrahydrodipicolinate <=> H plus + NADPH + 2S 4S 4 Hydroxy 2 3 4 5 tetrahydrodipicolinate  (cytosol_0)
   Note: PROTEIN_ASSOCIATION:6B07.fsa_assembly.RAST.CDS.247

1396. 4 amino 5 aminomethyl 2 methylpyrimidine aminohydrolase (6B07_Kbase.sbml_R_rxn16839_c0)
   H plus + H2O + 4 Amino 5 aminomethyl 2 methylpyrimidine <=> NH3 + Toxopyrimidine  (cytosol_0)
   Note: PROTEIN_ASSOCIATION:6B07.fsa_assembly.RAST.CDS.872

1397. ATP 4 amino 5 hydroxymethyl 2 methylpyrimidine 5 phosphotransferase (6B07_Kbase.sbml_R_rxn02484_c0)
   ATP + Toxopyrimidine => H plus + ADP + 4 Amino 5 phosphomethyl 2 methylpyrimidine  (cytosol_0)
   Note: PROTEIN_ASSOCIATION:6B07.fsa_assembly.RAST.CDS.871

1398. adenylyl molybdopterin molybdate molybdate transferase AMP forming (6B07_Kbase.sbml_R_rxn16583_c0)
   H plus + Molybdate + Adenylated molybdopterin => AMP + H2O + Molybdoenzyme molybdenum cofactor  (cytosol_0)
   Note: PROTEIN_ASSOCIATION:6B07.fsa_assembly.RAST.CDS.223

1399. MobA (6B07_Kbase.sbml_R_rxn26021_c0)
   GTP + Molybdoenzyme molybdenum cofactor <=> PPi + MGD  (cytosol_0)
   Note: PROTEIN_ASSOCIATION:6B07.fsa_assembly.RAST.CDS.220

1400. rxn41683 (6B07_Kbase.sbml_R_rxn41683_c0)
   H plus + Molybdopterin + Molybdoenzyme molybdenum cofactor <=> H2O + bismolybdenum cofactor  (cytosol_0)
   Note: PROTEIN_ASSOCIATION:6B07.fsa_assembly.RAST.CDS.220

1401. rxn44539 (6B07_Kbase.sbml_R_rxn44539_c0)
   2 GTP + bismolybdenum cofactor <=> 2 PPi + MoDtpp mGDP2  (cytosol_0)
   Note: PROTEIN_ASSOCIATION:6B07.fsa_assembly.RAST.CDS.220

1402. thiazole synthase (6B07_Kbase.sbml_R_rxn27289_c0)
   H plus + 2 H2O + 2 2R 5Z 2 Carboxy 4 methylthiazol 52H ylideneethyl phosphate + Thi S => 1 deoxy D xylulose5 phosphate + Iminoglycine + Thiocarboxyadenylated ThiS Proteins  (cytosol_0)
   Note: PROTEIN_ASSOCIATION:6B07.fsa_assembly.RAST.CDS.1031

1403. 2 5 diamino 6 ribitylamino 43H pyrimidinone 5 phosphate deaminase (6B07_Kbase.sbml_R_rxn10506_c0)
   H plus + H2O + 2 5 diamino 6 ribitylamino 43H pyrimidinone 5 phosphate => NH3 + 5 Amino 6 5 phosphoribitylaminouracil  (cytosol_0)
   Note: PROTEIN_ASSOCIATION:6B07.fsa_assembly.RAST.CDS.1203

1404. RXN 11484c (6B07_Kbase.sbml_R_rxn21864_c0)
   H plus + L Alanine + Pimelyl acyl carrier protein => CO2 + ACP + 8 Amino 7 oxononanoate  (cytosol_0)
   Note: PROTEIN_ASSOCIATION:6B07.fsa_assembly.RAST.CDS.3279

1405. 2 3 4 5 tetrahydrodipicolinate NAD plus 4 oxidoreductase (6B07_Kbase.sbml_R_rxn39451_c0)
   NAD + H2O + tetrahydrodipicolinate <=> H plus + NADH + 2S 4S 4 Hydroxy 2 3 4 5 tetrahydrodipicolinate  (cytosol_0)
   Note: PROTEIN_ASSOCIATION:6B07.fsa_assembly.RAST.CDS.247

1406. rhamnosyltransferase I LPS core biosynthesis (6B07_Kbase.sbml_R_rxn09225_c0)
   4 H plus + dTDP rhamnose + kdo phospho heptosyl phospho heptosyl heptosyl kdo2 lipidA => dTDP + inner core oligosaccharide lipid A  (cytosol_0)
   Note: PROTEIN_ASSOCIATION:Unknown

1407. ATP dTDP phosphotransferase (6B07_Kbase.sbml_R_rxn01512_c0)
   ATP + dTDP <=> ADP + TTP  (cytosol_0)
   Note: PROTEIN_ASSOCIATION:6B07.fsa_assembly.RAST.CDS.233

1408. NAD kinase dTTP (6B07_Kbase.sbml_R_rxn10060_c0)
   NAD + TTP => H plus + NADP + dTDP  (cytosol_0)
   Note: PROTEIN_ASSOCIATION:6B07.fsa_assembly.RAST.CDS.2317

1409. 2 Octaprenyl 3 methyl 6 methoxy 1 4 benzoquinone NADPH2 oxygen oxidoreductase (6B07_Kbase.sbml_R_rxn04139_c0)
   H plus + NADPH + O2 + 2 Octaprenyl 3 methyl 6 methoxy 1 4 benzoquinone => NADP + H2O + 2 Octaprenyl 3 methyl 5 hydroxy 6 methoxy 1 4 benzoquinone  (cytosol_0)
   Note: PROTEIN_ASSOCIATION:Unknown

1410. R05614 (6B07_Kbase.sbml_R_rxn11946_c0)
   S Adenosyl L methionine + 2 Octaprenyl 3 methyl 5 hydroxy 6 methoxy 1 4 benzoquinone => H plus + Ubiquinone 8 + S Adenosyl homocysteine  (cytosol_0)
   Note: PROTEIN_ASSOCIATION:Unknown

1411. 3 octaprenyl 4 hydroxybenzoate carboxy lyase (6B07_Kbase.sbml_R_rxn03393_c0)
   H plus + 3 Octaprenyl 4 hydroxybenzoate => CO2 + 2 Octaprenylphenol  (cytosol_0)
   Note: PROTEIN_ASSOCIATION:Unknown

1412. 2 octaprenylphenol hydroxylase (6B07_Kbase.sbml_R_rxn12225_c0)
   O2 + 2 2 Octaprenylphenol => 2 2 Octaprenyl 6 hydroxyphenol  (cytosol_0)
   Note: PROTEIN_ASSOCIATION:Unknown

1413. S adenosyl L methionine 3 all trans octaprenylbenzene 1 2 diol 2 O methyltransferase (6B07_Kbase.sbml_R_rxn03395_c0)
   S Adenosyl L methionine + 2 Octaprenyl 6 hydroxyphenol => H plus + S Adenosyl homocysteine + 2 Octaprenyl 6 methoxyphenol  (cytosol_0)
   Note: PROTEIN_ASSOCIATION:Unknown

1414. ATP dTMP phosphotransferase (6B07_Kbase.sbml_R_rxn01513_c0)
   H plus + ATP + dTMP => ADP + dTDP  (cytosol_0)
   Note: PROTEIN_ASSOCIATION:Unknown

1415. 2 octaprenyl 6 methoxyphenol hydroxylase (6B07_Kbase.sbml_R_rxn12224_c0)
   O2 + 2 Octaprenyl 6 methoxyphenol => H2O + 2 Octaprenyl 6 methoxy 1 4 benzoquinone  (cytosol_0)
   Note: PROTEIN_ASSOCIATION:Unknown

1416. 6B07_Kbase.sbml_R_rxn03397_c0
   S Adenosyl L methionine + 2 Octaprenyl 6 methoxy 1 4 benzoquinone => H plus + S Adenosyl homocysteine + 2 Octaprenyl 3 methyl 6 methoxy 1 4 benzoquinone  (cytosol_0)
   Note: PROTEIN_ASSOCIATION:6B07.fsa_assembly.RAST.CDS.155

1417. dTTP alpha D glucose 1 phosphate thymidylyltransferase (6B07_Kbase.sbml_R_rxn01675_c0)
   TTP + Glucose 1 phosphate => PPi + dTDPglucose  (cytosol_0)
   Note: PROTEIN_ASSOCIATION:6B07.fsa_assembly.RAST.CDS.2948

1418. dTDPglucose 4 6 hydro lyase (6B07_Kbase.sbml_R_rxn01997_c0)
   dTDPglucose => H2O + dTDP 4 oxo 6 deoxy D glucose  (cytosol_0)
   Note: PROTEIN_ASSOCIATION:(6B07.fsa_assembly.RAST.CDS.2949 or 6B07.fsa_assembly.RAST.CDS.314)

1419. dTDP 4 dehydro 6 deoxy D glucose 3 5 epimerase (6B07_Kbase.sbml_R_rxn02000_c0)
   dTDP 4 oxo 6 deoxy D glucose <=> dTDP 4 oxo L rhamnose  (cytosol_0)
   Note: PROTEIN_ASSOCIATION:6B07.fsa_assembly.RAST.CDS.2947

1420. dTTP cytidine 5 phosphotransferase (6B07_Kbase.sbml_R_rxn01515_c0)
   Cytidine + TTP => H plus + CMP + dTDP  (cytosol_0)
   Note: PROTEIN_ASSOCIATION:6B07.fsa_assembly.RAST.CDS.252

1421. RXN0 5107c (6B07_Kbase.sbml_R_rxn09014_c0)
   H2O + TTP => PPi + 2 H plus + dTMP  (cytosol_0)
   Note: PROTEIN_ASSOCIATION:6B07.fsa_assembly.RAST.CDS.1814

1422. Thymidylate 5 phosphohydrolase (6B07_Kbase.sbml_R_rxn01145_c0)
   H2O + dTMP => Phosphate + Thymidine  (cytosol_0)
   Note: PROTEIN_ASSOCIATION:((6B07.fsa_assembly.RAST.CDS.1188 or 6B07.fsa_assembly.RAST.CDS.1187) or 6B07.fsa_assembly.RAST.CDS.3489 or 6B07.fsa_assembly.RAST.CDS.3910)

1423. ATP thymidine 5 phosphotransferase (6B07_Kbase.sbml_R_rxn01143_c0)
   ATP + Thymidine => H plus + ADP + dTMP  (cytosol_0)
   Note: PROTEIN_ASSOCIATION:6B07.fsa_assembly.RAST.CDS.3097

1424. glucosyltransferase I LPS core synthesis (6B07_Kbase.sbml_R_rxn08618_c0)
   UDP glucose + inner core oligosaccharide lipid A => 4 H plus + UDP + glucosyl inner core oligosaccharide lipid A  (cytosol_0)
   Note: PROTEIN_ASSOCIATION:Unknown

1425. galactosyltransferase I LPS core synthesis (6B07_Kbase.sbml_R_rxn08583_c0)
   UDP glucose + glucosyl inner core oligosaccharide lipid A => UDP + galactosyl glucosyl inner core oligosaccharide lipid A  (cytosol_0)
   Note: PROTEIN_ASSOCIATION:Unknown

1426. glucosyltransferase II LPS core synthesis (6B07_Kbase.sbml_R_rxn08619_c0)
   UDP glucose + galactosyl glucosyl inner core oligosaccharide lipid A => UDP + glucosyl galactosyl glucosyl inner core oligosaccharide lipid A  (cytosol_0)
   Note: PROTEIN_ASSOCIATION:Unknown

1427. glucosyltransferase III LPS core synthesis (6B07_Kbase.sbml_R_rxn08620_c0)
   UDP glucose + glucosyl galactosyl glucosyl inner core oligosaccharide lipid A => UDP + glucosyl glucosyl galactosyl glucosyl inner core oligosaccharide lipid A  (cytosol_0)
   Note: PROTEIN_ASSOCIATION:Unknown

1428. heptosyltransferase IV LPS core synthesis (6B07_Kbase.sbml_R_rxn08713_c0)
   ADP L glycero D manno heptose + glucosyl glucosyl galactosyl glucosyl inner core oligosaccharide lipid A => ADP + core oligosaccharide lipid A  (cytosol_0)
   Note: PROTEIN_ASSOCIATION:Unknown

1429. thiocarboxylated molybdopterin synthase cyclic pyranopterin monophosphate sulfurtransferase (6B07_Kbase.sbml_R_rxn24830_c0)
   Molybdopterin + 2 MPT Synthases => H2O + Precursor Z + 2 Thiocarboxylated MPT synthases  (cytosol_0)
   Note: PROTEIN_ASSOCIATION:6B07.fsa_assembly.RAST.CDS.217

1430. rxn45996 (6B07_Kbase.sbml_R_rxn45996_c0)
   H2O + 8S 3 8 cyclo 7 8 dihydroguanosine 5 triphosphate <=> PPi + Precursor Z  (cytosol_0)
   Note: PROTEIN_ASSOCIATION:6B07.fsa_assembly.RAST.CDS.219

1431. peptide methionine thioredoxin disulfide S oxidoreductase (6B07_Kbase.sbml_R_rxn07438_c0)
   H2O + trdox + Peptide L methionine <=> trdrd + Peptide L methionine R S oxide  (cytosol_0)
   Note: PROTEIN_ASSOCIATION:(6B07.fsa_assembly.RAST.CDS.3883 or 6B07.fsa_assembly.RAST.CDS.3493)

1432. 2 Deoxyadenosine 5 diphosphate oxidized thioredoxin 2 oxidoreductase (6B07_Kbase.sbml_R_rxn05231_c0)
   ADP + trdrd => H2O + dADP + trdox  (cytosol_0)
   Note: PROTEIN_ASSOCIATION:((6B07.fsa_assembly.RAST.CDS.1556 or 6B07.fsa_assembly.RAST.CDS.2776) or (6B07.fsa_assembly.RAST.CDS.1555 or 6B07.fsa_assembly.RAST.CDS.2775))

1433. adenosine 3 5 bisphosphate sulfite oxidized thioredoxin oxidoreductase 3 phosphoadenosine 5 phosphosulfate forming (6B07_Kbase.sbml_R_rxn05239_c0)
   trdrd + 3 phosphoadenylylsulfate => H plus + Sulfite + trdox + Adenosine 3 5 bisphosphate  (cytosol_0)
   Note: PROTEIN_ASSOCIATION:(6B07.fsa_assembly.RAST.CDS.68 or (6B07.fsa_assembly.RAST.CDS.2537 or 6B07.fsa_assembly.RAST.CDS.518 or 6B07.fsa_assembly.RAST.CDS.3214))

1434. Adenosine 3 5 bisphosphate 3 phosphohydrolase (6B07_Kbase.sbml_R_rxn00137_c0)
   H2O + Adenosine 3 5 bisphosphate => AMP + Phosphate  (cytosol_0)
   Note: PROTEIN_ASSOCIATION:Unknown

1435. 2 Deoxyguanosine 5 diphosphate oxidized thioredoxin 2 oxidoreductase (6B07_Kbase.sbml_R_rxn05233_c0)
   GDP + trdrd => H2O + trdox + dGDP  (cytosol_0)
   Note: PROTEIN_ASSOCIATION:((6B07.fsa_assembly.RAST.CDS.1556 or 6B07.fsa_assembly.RAST.CDS.2776) or (6B07.fsa_assembly.RAST.CDS.2775 or 6B07.fsa_assembly.RAST.CDS.1555) or (6B07.fsa_assembly.RAST.CDS.518 or 6B07.fsa_assembly.RAST.CDS.2537 or 6B07.fsa_assembly.RAST.CDS.3214))

1436. hydrogen peroxide reductase thioredoxin (6B07_Kbase.sbml_R_rxn09296_c0)
   H2O2 + trdrd => 2 H2O + trdox  (cytosol_0)
   Note: PROTEIN_ASSOCIATION:6B07.fsa_assembly.RAST.CDS.450

1437. 2 Deoxyuridine 5 diphosphate oxidized thioredoxin 2 oxidoreductase (6B07_Kbase.sbml_R_rxn06075_c0)
   UDP + trdrd => H2O + trdox + dUDP  (cytosol_0)
   Note: PROTEIN_ASSOCIATION:((6B07.fsa_assembly.RAST.CDS.1556 or 6B07.fsa_assembly.RAST.CDS.2776) or (6B07.fsa_assembly.RAST.CDS.2775 or 6B07.fsa_assembly.RAST.CDS.1555))

1438. ATP dUDP phosphotransferase (6B07_Kbase.sbml_R_rxn01678_c0)
   ATP + dUDP <=> ADP + dUTP  (cytosol_0)
   Note: PROTEIN_ASSOCIATION:6B07.fsa_assembly.RAST.CDS.233

1439. dUTP nucleotidohydrolase (6B07_Kbase.sbml_R_rxn01519_c0)
   H2O + dUTP => PPi + 2 H plus + dUMP  (cytosol_0)
   Note: PROTEIN_ASSOCIATION:6B07.fsa_assembly.RAST.CDS.2897

1440. 5 10 Methylenetetrahydrofolate dUMP C methyltransferase (6B07_Kbase.sbml_R_rxn01520_c0)
   5 10 Methylenetetrahydrofolate + dUMP => dTMP + Dihydrofolate  (cytosol_0)
   Note: PROTEIN_ASSOCIATION:6B07.fsa_assembly.RAST.CDS.39

1441. ATP IDP phosphotransferase (6B07_Kbase.sbml_R_rxn00515_c0)
   ATP + IDP <=> ADP + ITP  (cytosol_0)
   Note: PROTEIN_ASSOCIATION:6B07.fsa_assembly.RAST.CDS.233

1442. Inosine 5 triphosphate pyrophosphohydrolase (6B07_Kbase.sbml_R_rxn00514_c0)
   H2O + ITP => PPi + 2 H plus + IMP  (cytosol_0)
   Note: PROTEIN_ASSOCIATION:6B07.fsa_assembly.RAST.CDS.1249

1443. Inosine 5 monophosphate phosphohydrolase (6B07_Kbase.sbml_R_rxn00831_c0)
   IMP + H2O => Phosphate + Inosine  (cytosol_0)
   Note: PROTEIN_ASSOCIATION:((6B07.fsa_assembly.RAST.CDS.1187 or 6B07.fsa_assembly.RAST.CDS.1188) or 6B07.fsa_assembly.RAST.CDS.3489 or 6B07.fsa_assembly.RAST.CDS.3910)

1444. IMP 1 2 hydrolase decyclizing (6B07_Kbase.sbml_R_rxn00832_c0)
   IMP + H2O <=> FAICAR  (cytosol_0)
   Note: PROTEIN_ASSOCIATION:6B07.fsa_assembly.RAST.CDS.3500

1445. UDPMurAcoyl L Ala D gamma Glu L Lys D Ala D Ala undecaprenyl phosphate phospho N acetylmuramoyl pentapeptide transferase (6B07_Kbase.sbml_R_rxn03903_c0)
   Undecaprenylphosphate + UDPMurAcoyl L Ala D gamma Glu L Lys D Ala D Ala <=> UMP + MurAcoyl L Ala D gamma Glu L Lys D Ala D Ala diphospho undecaprenol  (cytosol_0)
   Note: PROTEIN_ASSOCIATION:6B07.fsa_assembly.RAST.CDS.129

1446. Uridine 5 monophosphate phosphohydrolase (6B07_Kbase.sbml_R_rxn00708_c0)
   H2O + UMP => Phosphate + Uridine  (cytosol_0)
   Note: PROTEIN_ASSOCIATION:((6B07.fsa_assembly.RAST.CDS.1187 or 6B07.fsa_assembly.RAST.CDS.1188) or 6B07.fsa_assembly.RAST.CDS.3489 or 6B07.fsa_assembly.RAST.CDS.3910)